Starch and sucrose metabolism in Staphylococcus sp. SM3655
Subsystem of 2807625.3 (emmamglass/PATHGENN), a genome-scale metabolic model of Staphylococcus sp. SM3655. It holds 12 reactions and 15 genes.
The model file names no subsystems; reactions are grouped by the subsystem or pathway that their identifiers have in BiGG, VMH, KEGG or MetaCyc, so a group may be only a fragment of its pathway.
The model names genes by KEGG entries, such as sac:SACOL0516. These are probably homologs, not this organism's own genes.

1. rxn11965, EC 2.7.1.69
   TRHL + Protein N-pros-phosphohistidine <=> Trehalose 6-phosphate + Protein histidine  (cytosol)
   Genes: sac:SACOL0516 or vhl:BME96_14850 or sac:SACOL1457

2. Alpha,Alpha-Trehalose-6-Phosphate Phosphoglucohydrolase, EC 3.2.1.122
   H2O + Trehalose 6-phosphate <=> ALPHA-D-GLUCOSE + 6-O-phosphonato-alpha-D-glucopyranose  (cytosol)
   Genes: suf:SARLGA251_04080

3. maltose glucohydrolase, EC 3.2.1.20
   Maltose + H2O <=> 2 ALPHA-D-GLUCOSE  (cytosol)
   Genes: dco:SAMEA4475696_1400 or sam:MW1461

4. R06088, EC 3.2.1.20, 3.2.1.26, 3.2.1.48
   H2O + Sucrose <=> FRUCTOSE + ALPHA-D-GLUCOSE  (cytosol)
   Genes: dco:SAMEA4475696_1400 or sam:MW1965 or sam:MW1461

5. Hexokinase, EC 2.7.1.1, 2.7.1.4
   ATP + FRUCTOSE <=> ADP + H+ + 6-O-phosphonato-beta-D-fructofuranose  (cytosol)
   Genes: sam:MW1964

6. Protein-N(pai)-phosphohistidine:sugar N(pai)-phosphotransferase, EC 2.7.1.69
   Maltose + Protein N-pros-phosphohistidine <=> maltose-6-phosphate + Protein histidine  (cytosol)
   Genes: vhl:BME96_14850 or sac:SACOL1457 or sam:MW0218 or suz:MS7_2340

7. R06212, EC 2.7.1.69
   Sucrose + Protein N-pros-phosphohistidine <=> 6-Phosphosucrose + Protein histidine  (cytosol)
   Genes: sux:SAEMRSA15_22780 or sau:SA0186

8. Beta-Fructofuranosidase, EC 3.2.1.26
   6-Phosphosucrose + H2O <=> D-glucose-6-phosphate + D-Fructose  (cytosol)
   Genes: sam:MW1965

9. beta-D-Glucose 1-phosphate 1,6-phosphomutase, EC 5.4.2.6
   beta-D-Glucose 1-phosphate <=> beta-D-Glucose 6-phosphate  (cytosol)
   Genes: fse:DI487_13995

10. UDP glucuronic epimerase, EC 5.1.3.6
   UDPglucuronate <=> UDPgalacturonate  (cytosol)
   Genes: deo:CAY53_10930

11. D-Glucoside glucohydrolase, EC 3.2.1.21
   D-Glucoside + H2O <=> ROH + D-Glucose  (cytosol)
   Genes: mfol:DXT68_14260

12. Cellobiose Glucohydrolase, EC 3.2.1.21
   CELB + H2O <=> 2 beta-D-Glucose  (cytosol)
   Genes: mfol:DXT68_14260